Cardiolipin Biosynthesis CL(a-13:0/i-24:0/a-25:0/i-18:0) (SMP0048901, PW049809)

Organism: Homo sapiens
Category: Disease

Description:
Cardiolipin (CL) is an important component of the inner mitochondrial membrane where it constitutes about 20% of the total lipid composition. It is essential for the optimal function of numerous enzymes that are involved in mitochondrial energy metabolism. (Wikipedia) Cardiolipin biosynthesis occurs mainly in the mitochondria, but there also exists an alternative synthesis route for CDP-diacylglycerol that takes place in the endoplasmic reticulum. This second route may supplement this pathway. All membrane-localized enzymes are coloured dark green in the image. First, dihydroxyacetone phosphate (or glycerone phosphate) from glycolysis is used by the cytosolic enzyme glycerol-3-phosphate dehydrogenase [NAD(+)] to synthesize sn-glycerol 3-phosphate. Second, the mitochondrial outer membrane enzyme glycerol-3-phosphate acyltransferase esterifies an acyl-group to the sn-1 position of sn-glycerol 3-phosphate to form 1-acyl-sn-glycerol 3-phosphate (lysophosphatidic acid or LPA). Third, the enzyme 1-acyl-sn-glycerol-3-phosphate acyltransferase converts LPA into phosphatidic acid (PA or 1,2-diacyl-sn-glycerol 3-phosphate) by esterifying an acyl-group to the sn-2 position of the glycerol backbone. PA is then transferred to the inner mitochondrial membrane to continue cardiolipin synthesis. Fourth, magnesium-dependent phosphatidate cytidylyltransferase catalyzes the conversion of PA into CDP-diacylglycerol. Fifth, CDP-diacylglycerol--glycerol-3-phosphate 3-phosphatidyltransferase synthesizes phosphatidylglycerophosphate (PGP). Sixth, phosphatidylglycerophosphatase and protein-tyrosine phosphatase dephosphorylates PGP to form phosphatidylglycerol (PG). Last, cardiolipin synthase catalyzes the synthesis of cardiolipin by transferring a phosphatidyl group from a second CDP-diacylglycerol to PG. It requires a divalent metal cation cofactor. Newly synthesized cardiolipins undergo remodeling, a process carried out by the enzyme tafazzin. A mutated tafazzin gene disrupts this post-synthetic remodeling and causes Barth syndrome (BTHS), an X-linked human disease (PMID: 16973164). BTHS patients seem to lack acyl specificity and consequently, many potential cardiolipin species can exist (PMID: 16226238).

Proteins:
Phosphatidate cytidylyltransferase 2 (CDS2, O95674); Cardiolipin synthase (CRLS1, Q9UJA2); CDP-diacylglycerol--glycerol-3-phosphate 3-phosphatidyltransferase, mitochondrial (PGS1, Q32NB8); Glycerol-3-phosphate acyltransferase 1, mitochondrial (GPAM, Q9HCL2); Glycerol-3-phosphate dehydrogenase [NAD(+)], cytoplasmic (GPD1, P21695); Phosphatidylglycerophosphatase and protein-tyrosine phosphatase 1 (PTPMT1, Q8WUK0); 1-acyl-sn-glycerol-3-phosphate acyltransferase epsilon (AGPAT5, Q9NUQ2)

Metabolites:
Anteisotridecanoyl-CoA; CDP-DG(a-13:0/i-24:0); CDP-DG(a-25:0/i-18:0); CL(a-13:0/i-24:0/a-25:0/i-18:0); Coenzyme A; Cytidine monophosphate; Cytidine triphosphate; Dihydroxyacetone phosphate; Glycerol 3-phosphate; Hydrogen Ion; Isotetracosanoyl-CoA; LPA(a-13:0/0:0); NAD; NADH; PA(a-13:0/i-24:0); PG(a-13:0/i-24:0); PGP(a-13:0/i-24:0); Phosphate; Pyrophosphate; Water

Steps:
1. NADH + Dihydroxyacetone phosphate + Hydrogen Ion => NAD + Glycerol 3-phosphate; enzyme: Glycerol-3-phosphate dehydrogenase [NAD(+)], cytoplasmic (GPD1)
2. Anteisotridecanoyl-CoA + Glycerol 3-phosphate => Coenzyme A + LPA(a-13:0/0:0); enzyme: Glycerol-3-phosphate acyltransferase 1, mitochondrial (GPAM)
3. Isotetracosanoyl-CoA + LPA(a-13:0/0:0) => Coenzyme A + PA(a-13:0/i-24:0); enzyme: 1-acyl-sn-glycerol-3-phosphate acyltransferase epsilon (AGPAT5)
4. PA(a-13:0/i-24:0) + Cytidine triphosphate => CDP-DG(a-13:0/i-24:0) + Pyrophosphate; enzyme: Phosphatidate cytidylyltransferase 2 (CDS2); EC 2.7.7.41
5. CDP-DG(a-13:0/i-24:0) + Glycerol 3-phosphate => Cytidine monophosphate + PGP(a-13:0/i-24:0); enzyme: CDP-diacylglycerol--glycerol-3-phosphate 3-phosphatidyltransferase, mitochondrial (PGS1); EC 2.7.8.5
6. Water + PGP(a-13:0/i-24:0) => PG(a-13:0/i-24:0) + Phosphate; enzyme: Phosphatidylglycerophosphatase and protein-tyrosine phosphatase 1 (PTPMT1)
7. CDP-DG(a-25:0/i-18:0) + PG(a-13:0/i-24:0) => Cytidine monophosphate + CL(a-13:0/i-24:0/a-25:0/i-18:0); enzyme: Cardiolipin synthase (CRLS1)

Linked pathways:
Glycolysis via Dihydroxyacetone phosphate

References:
PMID 16678169, PMID 21173190, PMID 22409430, PMID 18238778, PMID 16460752, PMID 24549054, PMID 7772607, PMID 14702039, PMID 17974005